model_modified (SysBioChalmers/EnzymeConstrained_humanModels): N-glycan metabolism
Organism: Homo sapiens
101 reactions and 61 genes.

reaction | equation | compartment | EC | gene rule | PMID
(2E, 6E)-Farnesyl Diphosphate Synthase | PPi + trans,trans,cis-geranyl-geranyl-pp <-> dimethylallyl-PP + farnesyl-PP | cytosol | 2.5.1.10 | GGPS1 or FDPS | 9741684, 9054372
HMR_7254 | isopentenyl-pPP + 17.6 trans,trans,cis-geranyl-geranyl-pp -> 0.1 dehydrodolichol-diphosphate + 17.6 PPi | cytosol | 2.5.1.87 | DHDDS | -
HMR 7255 | dehydrodolichol-diphosphate -> dolichyl-diphosphate | cytosol | - | - | -
Dolichyl-Diphosphate Phosphohydrolase | dolichyl-diphosphate + H2O -> dolichyl-phosphate + Pi | cytosol | 3.6.1.43 | DOLPP1 | -
HMR_7264 | dolichyl-phosphate + UDP-N-acetylglucosamine -> N-acetyl-D-glucosaminyldiphosphodolichol + UMP | cytosol | 2.7.8.15 | DPAGT1 | -
HMR_7265 | N-acetyl-D-glucosaminyldiphosphodolichol + UDP-N-acetylglucosamine -> N,N-chitobiosyldiphosphodolichol + UDP | cytosol | 2.4.1.141 | ALG13 or ALG14 | -
HMR_7266 | GDP-mannose + N,N-chitobiosyldiphosphodolichol -> beta-D-mannosyldiacetylchitobiosyldiphosphodolichol + GDP | cytosol | 2.4.1.142 | ALG1 | -
HMR_7267 | beta-D-mannosyldiacetylchitobiosyldiphosphodolichol + GDP-mannose -> alpha-D-mannosyl-beta-D-mannosyl-diacetylchitobiosyldiphosphodolichol + GDP | cytosol | 2.4.1.132 | ALG2 | -
HMR_7268 | alpha-D-mannosyl-beta-D-mannosyl-diacetylchitobiosyldiphosphodolichol + GDP-mannose -> G00005 + GDP | cytosol | 2.4.1.257 | ALG2 | -
HMR_7269 | G00005 + GDP-mannose -> G10526 + GDP | cytosol | 2.4.1.131 | ALG11 | -
HMR_7270 | G10526 + GDP-mannose -> G00006 + GDP | cytosol | 2.4.1.131 | ALG11 | -
Glycolipid 1, 3-Alpha-D-Mannosyltransferase (Liver) | 0.1 beta-D-mannosyldiacetylchitobiosyldiphosphodolichol + GDP-mannose -> 0.1 alpha-D-mannosyl-beta-D-mannosyl-diacetylchitobiosyldiphosphodolichol + GDP + H+ | cytosol | 2.4.1.132 | ALG2 | -
GDPmannose:Chitobiosyldiphosphodolichol Beta-D-Mannosyltransferase (Liver) | GDP-mannose + 0.1 N,N-chitobiosyldiphosphodolichol -> 0.1 beta-D-mannosyldiacetylchitobiosyldiphosphodolichol + GDP + H+ | cytosol | 2.4.1.142 | ALG1 | -
HMR_7271 | dolichyl-phosphate + GDP-mannose -> dolichyl-phosphate-D-mannose + GDP | cytosol | 2.4.1.83 | DPM1 and DPM2 and DPM3 | -
UDPglucose:Dolichyl-Phosphate Beta-D-Glucosyltransferase (Liver) | dolichyl-phosphate + UDP-glucose -> UDP + dolichyl-D-glucosyl-phosphate | cytosol | 2.4.1.117 | ALG5 | 8280060
HMR_7263 | CTP + dolichol -> CDP + dolichyl-phosphate | cytosol | 2.7.1.108 | DOLK | -
HMR_7274 | dolichyl-phosphate-D-mannose + G00006 -> dolichyl-phosphate + G10595 | endoplasmic reticulum | 2.4.1.258 | ALG3 | -
HMR_7261 | dolichyl-phosphate + H2O -> dolichol + Pi | endoplasmic reticulum | 2.4.1.256 | ALG10 | -
UDPglucose:Dolichyl-Phosphate Beta-D-Glucosyltransferase | dolichyl-phosphate + UDP-glucose -> dolichyl-D-glucosyl-phosphate + UDP | endoplasmic reticulum | 2.4.1.117 | ALG5 | -
HMR_7279 | dolichyl-D-glucosyl-phosphate + G00007 -> dolichyl-phosphate + G10598 | endoplasmic reticulum | 2.4.1.267 | ALG6 | -
HMR_7280 | dolichyl-D-glucosyl-phosphate + G10598 -> dolichyl-phosphate + G10599 + 10 H+ | endoplasmic reticulum | 2.4.1.265 | ALG8 | -
HMR_7281 | dolichyl-D-glucosyl-phosphate + G10599 -> (Glc)3 (GlcNAc)2 (Man)9 (PP-Dol)1 + dolichyl-phosphate + 10 H+ | endoplasmic reticulum | 2.4.1.256 | ALG10 or ALG10B | -
HMR_7285 | (Glc)3 (GlcNAc)2 (Man)9 (PP-Dol)1 + [protein]-L-asparagine -> (alpha-D-Glucosyl)3-(alpha-D-mannosyl)8-beta-D-mannosyl-diacetylchitobiosyl-L-asparagine (protein) + dolichyl-diphosphate | endoplasmic reticulum | 2.4.99.18 | RPN2 and DAD1 and STT3A and RPN1 and DDOST | -
HMR_7286 | (alpha-D-Glucosyl)3-(alpha-D-mannosyl)8-beta-D-mannosyl-diacetylchitobiosyl-L-asparagine (protein) + H2O -> (alpha-D-Glucosyl)2-(alpha-D-mannosyl)8-beta-D-mannosyl-diacetylchitobiosyl-L-asparagine (protein) + glucose | endoplasmic reticulum | 3.2.1.106 | MOGS | -
HMR_7287 | (alpha-D-Glucosyl)2-(alpha-D-mannosyl)8-beta-D-mannosyl-diacetylchitobiosyl-L-asparagine (protein) + H2O -> (alpha-D-Glucosyl)-(alpha-D-mannosyl)8-beta-D-mannosyl-diacetylchitobiosyl-L-asparagine (protein) + glucose | endoplasmic reticulum | 3.2.1.84 | GANAB | -
HMR_7288 | (alpha-D-Glucosyl)-(alpha-D-mannosyl)8-beta-D-mannosyl-diacetylchitobiosyl-L-asparagine (protein) + H2O -> glucosyl-(alpha-D-mannosyl)7-beta-D-mannosyl-diacetylchitobiosyl-L-asparagine, isoform C (protein) + mannose | endoplasmic reticulum | - | - | -
HMR_7291 | glucosyl-(alpha-D-mannosyl)7-beta-D-mannosyl-diacetylchitobiosyl-L-asparagine, isoform C (protein) + H2O -> glucosyl-(alpha-D-mannosyl)6-beta-D-mannosyl-diacetylchitobiosyl-L-asparagine (protein) + mannose | endoplasmic reticulum | 3.2.1.113 | MAN1A1 or MAN1B1 or MAN1A2 | -
HMR_7289 | (alpha-D-Glucosyl)-(alpha-D-mannosyl)8-beta-D-mannosyl-diacetylchitobiosyl-L-asparagine (protein) + H2O -> glucosyl-(alpha-D-mannosyl)7-beta-D-mannosyl-diacetylchitobiosyl-L-asparagine, isoform B (protein) + mannose | endoplasmic reticulum | 3.2.1.113 | MAN1A1 or MAN1B1 or MAN1A2 | -
HMR_7290 | (alpha-D-Glucosyl)-(alpha-D-mannosyl)8-beta-D-mannosyl-diacetylchitobiosyl-L-asparagine (protein) + H2O -> (alpha-D-mannosyl)8-beta-D-mannosyl-diacetylchitobiosyl-L-asparagine (protein) + glucose | endoplasmic reticulum | - | - | -
HMR_7293 | (alpha-D-mannosyl)8-beta-D-mannosyl-diacetylchitobiosyl-L-asparagine (protein) + H2O -> (alpha-D-mannosyl)7-beta-D-mannosyl-diacetylchitobiosyl-L-asparagine, isoform B (protein) + mannose | endoplasmic reticulum | 3.2.1.113 | MAN1A1 or MAN1B1 or MAN1A2 | -
HMR_8691 | dolichyl-diphosphate + H2O -> dolichyl-phosphate + Pi | endoplasmic reticulum | - | DOLPP1 | -
Dolichyl-Phosphate-Glucose-Glycolipid Alpha-Glucosyltransferase (Liver) | 0.1 dolichyl-D-glucosyl-phosphate + 0.1 G10599 -> 0.1 (Glc)3 (GlcNAc)2 (Man)9 (PP-Dol)1 + 0.1 dolichyl-phosphate + H+ | endoplasmic reticulum | - | ALG8 | -
Dolichyl-Phosphate-Glucose-Glycolipid Alpha-Glucosyltransferase (Liver) | 0.1 dolichyl-D-glucosyl-phosphate + 0.1 G10598 -> 0.1 dolichyl-phosphate + 0.1 G10599 + H+ | endoplasmic reticulum | 2.7.1.108 | ALG6 | -
HMR_7275 | dolichyl-phosphate-D-mannose + G10595 -> dolichyl-phosphate + G10596 | endoplasmic reticulum | 2.4.1.259 | ALG9 | -
HMR_7276 | dolichyl-phosphate-D-mannose + G10596 -> dolichyl-phosphate + G10597 | endoplasmic reticulum | 2.4.1.260 | ALG12 | -
HMR_7277 | dolichyl-phosphate-D-mannose + G10597 -> dolichyl-phosphate + G00007 | endoplasmic reticulum | 2.4.1.261 | ALG9 | -
HMR_7308 | (alpha-D-mannosyl)8-beta-D-mannosyl-diacetylchitobiosyl-L-asparagine (protein) + H2O -> (alpha-D-mannosyl)7-beta-D-mannosyl-diacetylchitobiosyl-L-asparagine, isoform A (protein) + mannose | Golgi apparatus | 3.2.1.113 | MAN1A1 or MAN1B1 or MAN1A2 | -
HMR_7310 | (alpha-D-mannosyl)7-beta-D-mannosyl-diacetylchitobiosyl-L-asparagine, isoform A (protein) + H2O -> (alpha-D-mannosyl)6-beta-D-mannosyl-diacetylchitobiosyl-L-asparagine (protein) (A) + mannose | Golgi apparatus | 3.2.1.113 | MAN1A1 or MAN1B1 or MAN1A2 | -
HMR_7315 | (alpha-D-mannosyl)6-beta-D-mannosyl-diacetylchitobiosyl-L-asparagine (protein) (A) + H2O -> (alpha-D-mannosyl)5-beta-D-mannosyl-diacetylchitobiosyl-L-asparagine (protein) (C) + mannose | Golgi apparatus | 3.2.1.113 | MAN1A1 or MAN1B1 or MAN1A2 | -
HMR_7320 | (alpha-D-mannosyl)5-beta-D-mannosyl-diacetylchitobiosyl-L-asparagine (protein) (C) + H2O -> (alpha-D-mannosyl)4-beta-D-mannosyl-diacetylchitobiosyl-L-asparagine (protein) + mannose | Golgi apparatus | 3.2.1.113 | MAN1A1 or MAN1B1 or MAN1A2 | -
HMR_7323 | (alpha-D-mannosyl)4-beta-D-mannosyl-diacetylchitobiosyl-L-asparagine (protein) + UDP-N-acetylglucosamine -> H+ + nm4masn + UDP | Golgi apparatus | 2.4.1.101 | MGAT1 | -
HMR_7324 | 2 H2O + nm4masn -> 2 mannose + nm2masn | Golgi apparatus | 3.2.1.114 | MAN2A1 or MAN2A2 | -
HMR_7325 | nm2masn + UDP-N-acetylglucosamine -> H+ + n2m2masn + UDP | Golgi apparatus | 2.4.1.143 | MGAT2 | -
HMR_7326 | n2m2masn + UDP-N-acetylglucosamine -> H+ + n2m2nmasn + UDP | Golgi apparatus | 2.4.1.144 | MGAT3 | -
HMR_7327 | n2m2masn + UDP-N-acetylglucosamine -> G00020 + UDP | Golgi apparatus | 2.4.1.145 | MGAT4B | -
HMR 7328 | G00020 + UDP-N-acetylglucosamine -> G00021 + UDP | Golgi apparatus | 2.4.1.155 | MGAT5 | -
HMR_7332 | GDP-L-fucose + n2m2masn -> fn2m2masn + GDP + H+ | Golgi apparatus | 2.4.1.68 | FUT8 | -
HMR_7333 | fn2m2masn + 2 UDP-galactose -> 2 H+ + l2fn2m2masn + 2 UDP | Golgi apparatus | 2.4.1.38 | B4GALT1 or B4GALT2 or B4GALT5 or B4GALT3 | -
HMR_7334 | 2 CMP-N-acetylneuraminate + l2fn2m2masn -> 2 CMP + 2 H+ + PA6 | Golgi apparatus | 2.4.99.1 | ST6GAL1 | -
HMR_8693 | n2m2masn + UDP-N-acetylglucosamine -> H+ + n3m2masn + UDP | Golgi apparatus | 2.4.1.145 | MGAT4B | -
HMR_8694 | n3m2masn + UDP-N-acetylglucosamine -> H+ + n4m2masn + UDP | Golgi apparatus | 2.4.1.155 | MGAT5 | -
HMR_7313 | (alpha-D-mannosyl)7-beta-D-mannosyl-diacetylchitobiosyl-L-asparagine, isoform A (protein) + H2O -> (alpha-D-mannosyl)6-beta-D-mannosyl-diacetylchitobiosyl-L-asparagine (protein) (C) + mannose | Golgi apparatus | 3.2.1.113 | MAN1A1 or MAN1B1 or MAN1A2 | -
HMR_7319 | (alpha-D-mannosyl)6-beta-D-mannosyl-diacetylchitobiosyl-L-asparagine (protein) (C) + H2O -> (alpha-D-mannosyl)5-beta-D-mannosyl-diacetylchitobiosyl-L-asparagine (protein) (C) + mannose | Golgi apparatus | 3.2.1.113 | MAN1A1 or MAN1B1 or MAN1A2 | -
HMR_7309 | (alpha-D-mannosyl)8-beta-D-mannosyl-diacetylchitobiosyl-L-asparagine (protein) + H2O -> (alpha-D-mannosyl)7-beta-D-mannosyl-diacetylchitobiosyl-L-asparagine, isoform C (protein) + mannose | Golgi apparatus | 3.2.1.113 | MAN1A1 or MAN1B1 or MAN1A2 | -
HMR_7314 | (alpha-D-mannosyl)7-beta-D-mannosyl-diacetylchitobiosyl-L-asparagine, isoform C (protein) + H2O -> (alpha-D-mannosyl)6-beta-D-mannosyl-diacetylchitobiosyl-L-asparagine (protein) (C) + mannose | Golgi apparatus | 3.2.1.113 | MAN1A1 or MAN1B1 or MAN1A2 | -
HMR_7311 | (alpha-D-mannosyl)7-beta-D-mannosyl-diacetylchitobiosyl-L-asparagine, isoform B (protein) + H2O -> (alpha-D-mannosyl)6-beta-D-mannosyl-diacetylchitobiosyl-L-asparagine (protein) (B1) + mannose | Golgi apparatus | 3.2.1.113 | MAN1A1 or MAN1B1 or MAN1A2 | -
HMR_7316 | (alpha-D-mannosyl)6-beta-D-mannosyl-diacetylchitobiosyl-L-asparagine (protein) (B1) + H2O -> (alpha-D-mannosyl)5-beta-D-mannosyl-diacetylchitobiosyl-L-asparagine (protein) (B1) + mannose | Golgi apparatus | 3.2.1.113 | MAN1A1 or MAN1B1 or MAN1A2 | -
HMR_7321 | (alpha-D-mannosyl)5-beta-D-mannosyl-diacetylchitobiosyl-L-asparagine (protein) (B1) + H2O -> (alpha-D-mannosyl)4-beta-D-mannosyl-diacetylchitobiosyl-L-asparagine (protein) + mannose | Golgi apparatus | 3.2.1.113 | MAN1A1 or MAN1B1 or MAN1A2 | -
HMR_7312 | (alpha-D-mannosyl)7-beta-D-mannosyl-diacetylchitobiosyl-L-asparagine, isoform B (protein) + H2O -> (alpha-D-mannosyl)6-beta-D-mannosyl-diacetylchitobiosyl-L-asparagine (protein) (B2) + mannose | Golgi apparatus | 3.2.1.113 | MAN1A1 or MAN1B1 or MAN1A2 | -
HMR_7317 | (alpha-D-mannosyl)6-beta-D-mannosyl-diacetylchitobiosyl-L-asparagine (protein) (B2) + H2O -> (alpha-D-mannosyl)5-beta-D-mannosyl-diacetylchitobiosyl-L-asparagine (protein) (B1) + mannose | Golgi apparatus | 3.2.1.113 | MAN1A1 or MAN1B1 or MAN1A2 | -
HMR_7318 | (alpha-D-mannosyl)6-beta-D-mannosyl-diacetylchitobiosyl-L-asparagine (protein) (B2) + H2O -> (alpha-D-mannosyl)5-beta-D-mannosyl-diacetylchitobiosyl-L-asparagine (protein) (B2) + mannose | Golgi apparatus | 3.2.1.113 | MAN1A1 or MAN1B1 or MAN1A2 | -
HMR_7322 | (alpha-D-mannosyl)5-beta-D-mannosyl-diacetylchitobiosyl-L-asparagine (protein) (B2) + H2O -> (alpha-D-mannosyl)4-beta-D-mannosyl-diacetylchitobiosyl-L-asparagine (protein) + mannose | Golgi apparatus | 3.2.1.113 | MAN1A1 or MAN1B1 or MAN1A2 | -
HMR_7580 | H2O + PA6 -> 6-deoxy-L-galactose + de-Fuc form of PA6 | extracellular | 3.2.1.51 | FUCA2 or FUCA1 | -
HMR_7582 | H2O + PA6 -> 6-deoxy-L-galactose + de-Fuc form of PA6 | lysosome | 3.2.1.51 | FUCA2 or FUCA1 | -
HMR_7574 | de-Fuc form of PA6 + H2O -> [protein]-L-asparagine + de-Fuc form of PA6 (wo peptide linkage) | lysosome | 3.5.1.26 | AGA | -
HMR_7575 | de-Fuc form of PA6 (wo peptide linkage) + H2O -> de-Fuc, GlcNAc removed PA6 (wo peptide linkage) + N-acetylglucosamine | lysosome | 3.2.1.96 | ENGASE | -
HMR_7576 | de-Fuc, GlcNAc removed PA6 (wo peptide linkage) + 2 H2O -> l2n2m2mn + 2 N-acetylneuraminate | lysosome | 3.4.16.5, 3.2.1.18, 3.2.1.23 | CTSA or NEU3 or GLB1 or NEU1 | -
HMR_7577 | 2 H2O + l2n2m2mn -> 2 galactose + n2m2mn | lysosome | 3.1.6.4, 3.2.1.18, 3.2.1.23, 3.4.16.5 | CTSA and GALNS and GLB1 and NEU1 | -
HMR_7578 | 2 H2O + n2m2mn -> (alpha-D-mannosyl)2-beta-D-mannosyl-N-acetylglucosamine + 2 N-acetylglucosamine | lysosome | 3.2.1.52 | HEXB or HEXD or HEXA | -
HMR_7428 | (alpha-D-mannosyl)2-beta-D-mannosyl-N-acetylglucosamine + 2 H2O -> beta-1,4-mannose-N-acetylglucosamine + 2 mannose | lysosome | 3.2.1.24 | MAN2B2 or MAN2B1 or MAN2C1 | -
HMR_7429 | beta-1,4-mannose-N-acetylglucosamine + H2O -> mannose + N-acetylglucosamine | lysosome | 3.2.1.25 | MANBA | -
HMR_7585 | H2O + n2m2nmasn -> [protein]-L-asparagine + n2m2nm | lysosome | 3.5.1.26 | AGA | -
HMR_7586 | H2O + n2m2nm -> n2m2nmn + N-acetylglucosamine | lysosome | - | ENGASE | -
HMR_7587 | 3 H2O + n2m2nmn -> (alpha-D-mannosyl)2-beta-D-mannosyl-N-acetylglucosamine + 3 N-acetylglucosamine | lysosome | 3.2.1.52 | HEXB or HEXD or HEXA | -
Dolichol-Phosphate Phosphohydrolase, Human (Liver) | 0.1 dolichyl-phosphate-D-mannose + 0.1 G00006 -> 0.1 dolichyl-phosphate + H+ + 0.1 (Alpha-D-Mannosyl)5-Beta-D-Mannosyl-Diacetylchitobiosyldiphosphodolichol, Human Liver Homolog | endoplasmic reticulum | 3.1.3.51 | - | 11425794
Dolichyl-Phosphate D-Mannosyltransferase (Liver) | 0.1 dolichyl-phosphate-D-mannose + 0.1 (Alpha-D-Mannosyl)5-Beta-D-Mannosyl-Diacetylchitobiosyldiphosphodolichol, Human Liver Homolog -> 0.1 dolichyl-phosphate + H+ + 0.1 (Alpha-D-Mannosyl)6-Beta-D-Mannosyl-Diacetylchitobiosyldiphosphodolichol, Human Liver Homolog | endoplasmic reticulum | 2.4.1.83 | DPM1 and DPM2 and DPM3 | 11420690
Dolichyl-Phosphate-Mannose-Glycolipid Alpha-Mannosyltransferase (Liver) | 0.1 dolichyl-phosphate-D-mannose + 0.1 (Alpha-D-Mannosyl)6-Beta-D-Mannosyl-Diacetylchitobiosyldiphosphodolichol, Human Liver Homolog -> 0.1 dolichyl-phosphate + H+ + 0.1 (Alpha-D-Mannosyl)7-Beta-D-Mannosyl-Diacetylchitobiosyldiphosphodolichol, Human Liver Homolog | endoplasmic reticulum | 2.4.1.130 | ALG3 | -
GDPmannose:Chitobiosyldiphosphodolichol Beta-D-Mannosyltransferase (Uterus) | GDP-mannose + 0.1 N,N-Diacetylchitobiosyldiphosphodolichol, Human Uterine Homolog -> GDP + H+ + 0.1 Beta-D-Mannosyldiacetylchitobiosyldiphosphodolichol, Human Uterine Homolog | cytosol | 2.4.1.142 | ALG1 | -
Glycolipid 1, 3-Alpha-D-Mannosyltransferase (Uterus) | GDP-mannose + 0.1 Beta-D-Mannosyldiacetylchitobiosyldiphosphodolichol, Human Uterine Homolog -> GDP + H+ + 0.1 Alpha-D-Mannosyl-Beta-D-Mannosyl-Diacylchitobiosyldiphosphodolichol, Human Uterine Homolog | cytosol | 2.4.1.132 | ALG2 | -
Glycolipid 1, 6-Alpha-D-Mannosyltransferase (Uterus) | GDP-mannose + 0.1 Alpha-D-Mannosyl-Beta-D-Mannosyl-Diacylchitobiosyldiphosphodolichol, Human Uterine Homolog -> GDP + H+ + 0.1 (Alpha-D-Mannosyl)2-Beta-D-Mannosyl-Diacetylchitobiosyldiphosphodolichol, Human Uterine Homolog | cytosol | 2.4.1.38 | - | -
Glycolipid 1, 2-Alpha-D-Mannosyltransferase (Uterus) | GDP-mannose + 0.1 (Alpha-D-Mannosyl)2-Beta-D-Mannosyl-Diacetylchitobiosyldiphosphodolichol, Human Uterine Homolog -> GDP + H+ + 0.1 (Alpha-D-Mannosyl)3-Beta-D-Mannosyl-Diacetylchitodiphosphodolichol, Human Uterine Homolog | cytosol | 2.4.1.131 | - | -
Glycolipid 1, 2-Alpha-D-Mannosyltransferase (Uterus) | GDP-mannose + 0.1 (Alpha-D-Mannosyl)3-Beta-D-Mannosyl-Diacetylchitodiphosphodolichol, Human Uterine Homolog -> GDP + H+ + 0.1 (Alpha-D-Mannosyl)4-Beta-D-Mannosyl-Diacetylchitobiosyldiphosphodolichol, Human Uterine Homolog | cytosol | 2.4.1.131 | - | -
Transport of (Alpha-D-Mannosyl)4-Beta-D-Mannosyl-Diacetylchitobiosyldiphosphodolichol Flippase | (Alpha-D-Mannosyl)4-Beta-D-Mannosyl-Diacetylchitobiosyldiphosphodolichol, Human Uterine Homolog [cytosol] -> (Alpha-D-Mannosyl)4-Beta-D-Mannosyl-Diacetylchitobiosyldiphosphodolichol, Human Uterine Homolog [endoplasmic reticulum] | several | - | - | -
Dolichol-Phosphate Phosphohydrolase, Human (Uterus) | 0.1 Dolichyl Phosphate D-Mannose, Human Uterine Homolog + 0.1 (Alpha-D-Mannosyl)4-Beta-D-Mannosyl-Diacetylchitobiosyldiphosphodolichol, Human Uterine Homolog -> H+ + 0.1 Dolichyl Phosphate + 0.1 (Alpha-D-Mannosyl)5-Beta-D-Mannosyl-Diacetylchitobiosyldiphosphodolichol, Human Uterine Homolog | endoplasmic reticulum | 3.1.3.51 | - | 11425794
Dolichyl-Phosphate-Glucose-Glycolipid Alpha-Glucosyltransferase (Uterus) | H2O + 0.1 Dolichyl Phosphate -> Pi + 0.1 Dolichol, Human Uterine Homolog | endoplasmic reticulum | - | ALG10 | -
Dolichol Diffusion, Human (Uterus) | 0.1 Dolichol, Human Uterine Homolog [endoplasmic reticulum] <-> 0.1 Dolichol, Human Uterine Homolog [cytosol] | several | 3.6.1.43 | - | -
Dolichol Kinase, Human (Uterus) | CTP + 0.1 Dolichol, Human Uterine Homolog -> CDP + H+ + 0.1 Dolichyl Phosphate | cytosol | 2.7.1.108 | - | -
Dolichyl-Phosphate-Mannose-Glycolipid Alpha-Mannosyltransferase (Uterus) | GDP-mannose + 0.1 Dolichyl Phosphate -> GDP + 0.1 Dolichyl Phosphate D-Mannose, Human Uterine Homolog | cytosol | 2.4.1.130 | ALG12 | -
Dolichol-Phosphate Mannose Flippase (Uterus) | 0.1 Dolichyl Phosphate D-Mannose, Human Uterine Homolog [cytosol] -> 0.1 Dolichyl Phosphate D-Mannose, Human Uterine Homolog [endoplasmic reticulum] | several | 3.1.4.48 | - | 12137737
Dolichyl-Phosphate D-Mannosyltransferase (Uterus) | 0.1 Dolichyl Phosphate D-Mannose, Human Uterine Homolog + 0.1 (Alpha-D-Mannosyl)5-Beta-D-Mannosyl-Diacetylchitobiosyldiphosphodolichol, Human Uterine Homolog -> H+ + 0.1 Dolichyl Phosphate + 0.1 (Alpha-D-Mannosyl)6-Beta-D-Mannosyl-Diacetylchitobiosyldiphosphodolichol, Human Uterine Homolog | endoplasmic reticulum | 2.4.1.83 | DPM1 and DPM2 and DPM3 | 11420690
Dolichyl-Phosphate-Mannose-Glycolipid Alpha-Mannosyltransferase (Uterus) | 0.1 Dolichyl Phosphate D-Mannose, Human Uterine Homolog + 0.1 (Alpha-D-Mannosyl)6-Beta-D-Mannosyl-Diacetylchitobiosyldiphosphodolichol, Human Uterine Homolog -> H+ + 0.1 Dolichyl Phosphate + 0.1 (Alpha-D-Mannosyl)7-Beta-D-Mannosyl-Diacetylchitobiosyldiphosphodolichol, Human Uterine Homolog | endoplasmic reticulum | 2.4.1.130 | ALG3 | -
Dolichyl-Phosphate-Mannose-Glycolipid Alpha-Mannosyltransferase (Uterus) | 0.1 Dolichyl Phosphate D-Mannose, Human Uterine Homolog + 0.1 (Alpha-D-Mannosyl)7-Beta-D-Mannosyl-Diacetylchitobiosyldiphosphodolichol, Human Uterine Homolog -> H+ + 0.1 Dolichyl Phosphate + 0.1 (Alpha-D-Mannosyl)8-Beta-D-Mannosyl-Diacetylchitobiosyldiphosphodolichol, Human Uterine Homolog | endoplasmic reticulum | 2.4.1.130 | - | -
Dolichol Phosphate Flippase (Uterus) | 0.1 Dolichyl Beta-D-Glucosyl Phosphate, Human Uterine Homolog + 0.1 (Alpha-D-Mannosyl)8-Beta-D-Mannosyl-Diacetylchitobiosyldiphosphodolichol, Human Uterine Homolog -> H+ + 0.1 Dolichyl Phosphate + 0.1 Alpha-D-Glucosyl-(Alpha-D-Mannosyl)8-Beta-D-Mannosyl-Diacetylchitobiosyldiphosphodolichol, Human Uterine Homolog | endoplasmic reticulum | - | - | 12137737
Dolichyl-Phosphate-Glucose-Glycolipid Alpha-Glucosyltransferase (Uterus) | 0.1 Dolichyl Beta-D-Glucosyl Phosphate, Human Uterine Homolog + 0.1 Alpha-D-Glucosyl-(Alpha-D-Mannosyl)8-Beta-D-Mannosyl-Diacetylchitobiosyldiphosphodolichol, Human Uterine Homolog -> H+ + 0.1 Dolichyl Phosphate + 0.1 (Alpha-D-Glucosyl)2-(Alpha-D-Mannosyl)8-Beta-D-Mannosyl-Diacetylchitobiosyldiphosphodolichol, Human Uterine Homolog | endoplasmic reticulum | 2.7.1.108 | ALG6 | 10359825
Dolichyl-Phosphate-Glucose-Glycolipid Alpha-Glucosyltransferase (Uterus) | 0.1 Dolichyl Beta-D-Glucosyl Phosphate, Human Uterine Homolog + 0.1 (Alpha-D-Glucosyl)2-(Alpha-D-Mannosyl)8-Beta-D-Mannosyl-Diacetylchitobiosyldiphosphodolichol, Human Uterine Homolog -> H+ + 0.1 Dolichyl Phosphate + 0.1 (Alpha-D-Glucosyl)3-(Alpha-D-Mannosyl)8-Beta-D-Mannosyl-Diacetylchitobiosyldiphosphodolichol, Human Uterine Homolog | endoplasmic reticulum | - | ALG8 | -
Dolichyl-Diphosphooligosaccharide:Protein-L-Asparagine Oligopolysaccharidotransferase (Uterus) | [protein]-L-asparagine + 0.1 (Alpha-D-Glucosyl)3-(Alpha-D-Mannosyl)8-Beta-D-Mannosyl-Diacetylchitobiosyldiphosphodolichol, Human Uterine Homolog -> (alpha-D-Glucosyl)3-(alpha-D-mannosyl)8-beta-D-mannosyl-diacetylchitobiosyl-L-asparagine (protein) + H+ + 0.1 Dolichol Diphosphate, Human Uterine Homolog | endoplasmic reticulum | 2.4.1.119 | RPN2 and DAD1 and RPN1 and DDOST | 8413235, 9367678
Dolichyl-Diphosphate Phosphohydrolase, Human (Uterus) | H2O + 0.1 Dolichol Diphosphate, Human Uterine Homolog -> H+ + Pi + 0.1 Dolichyl Phosphate | endoplasmic reticulum | 3.6.1.43 | DOLPP1 | 12137737
UDP-GlcNac:Dolichol-Phosphate GlcNac Phosphotransferase (Uterus) | UDP-N-acetylglucosamine + 0.1 Dolichyl Phosphate -> UMP + 0.1 N-Acetyl-D-Glucosaminyldiphosphodolichol, Human Uterine Homolog | cytosol | 2.7.8.15 | DPAGT1 | -
UDP-GlcNac:N-Acetyl-D-Glucosaminyl Diphosphodolichol N-Acetyl-D-Glucosaminyltransferase (Uterus) | UDP-N-acetylglucosamine + 0.1 N-Acetyl-D-Glucosaminyldiphosphodolichol, Human Uterine Homolog -> H+ + UDP + 0.1 N,N-Diacetylchitobiosyldiphosphodolichol, Human Uterine Homolog | cytosol | 2.4.1.141 | - | -
UDPglucose:Dolichyl-Phosphate Beta-D-Glucosyltransferase (Uterus) | UDP-glucose + 0.1 Dolichyl Phosphate -> UDP + 0.1 Dolichyl Beta-D-Glucosyl Phosphate, Human Uterine Homolog | cytosol | 2.4.1.117 | ALG5 | 10359825, 8280060
Dolichyl Beta-D-Glucosyl Phosphate Flippase (Uterus) | 0.1 Dolichyl Beta-D-Glucosyl Phosphate, Human Uterine Homolog [cytosol] -> 0.1 Dolichyl Beta-D-Glucosyl Phosphate, Human Uterine Homolog [endoplasmic reticulum] | several | - | - | 12137737

Genes: GGPS1, FDPS, DHDDS, DOLPP1, ALG10, DOLK, DPAGT1, ALG13, ALG14, ALG1, ALG2, ALG11, DPM1, DPM2, DPM3, ALG3, ALG9, ALG12, ALG5, ALG6, ALG8, ALG10B, RPN2, DAD1, STT3A, RPN1, DDOST, MOGS, GANAB, MAN1A1, MAN1B1, MAN1A2, MGAT1, MAN2A1, MAN2A2, MGAT2, MGAT3, MGAT4B, MGAT5, FUT8, B4GALT1, B4GALT2, B4GALT5, B4GALT3, ST6GAL1, MAN2B2, MAN2B1, MAN2C1, MANBA, AGA, ENGASE, CTSA, NEU3, GLB1, NEU1, GALNS, HEXB, HEXD, HEXA, FUCA2, FUCA1